D-Alanine metabolism in Staphylococcus haemolyticus
Subsystem of Staphylococcus_haemolyticus (RamanLab/Metabolic-Modelling-of-the-ISS-Microbiome), a genome-scale metabolic model of Staphylococcus haemolyticus. It holds 3 reactions and 2 genes.
The model file names no subsystems; reactions are grouped by the subsystem or pathway that their identifiers have in BiGG, VMH, KEGG or MetaCyc, so a group may be only a fragment of its pathway.

1. alanine racemase (rxn00283_c0), EC 5.1.1.1
   L-Alanine ⇌ D-Alanine  (cytosol)
   Genes: AV904_RS07955

2. D-Alanine:2-oxoglutarate aminotransferase (rxn00849_c0), EC 2.6.1.21
   2-Oxoglutarate + D-Alanine ⇌ Pyruvate + D-Glutamate  (cytosol)
   Genes: AV904_RS06800

3. D-AlanineD-Alanine ligase (ADP-forming) (rxn00851_c0), EC 6.3.2.4
   2 D-Alanine + ATP → Phosphate + Ala-Ala + ADP + H+  (cytosol)